Prokaryote_Universal (emmamglass/reconstructor): phytochromobilin biosynthesis
Organism: an organism or community that the file does not name
3 reactions.
The model file names no subsystems; reactions are grouped by the subsystem or pathway that their identifiers have in BiGG, VMH, KEGG or MetaCyc, so a group may be only a fragment of its pathway.

reaction | equation | compartment | EC | gene rule | PMID
(3Z)-phytochromobilin:ferredoxin oxidoreductase | (3Z)-Phytochromobilin + Oxidized-ferredoxins <=> 2 H+ + Biliverdin + Reduced-ferredoxins | cytosol | 1.3.7.4 | - | -
rxn46210_c | (3Z)-Phytochromobilin + 2 Oxidized-ferredoxins <=> 2 H+ + Biliverdin + 2 Reduced-ferredoxins | cytosol | 1.3.7.4 | - | -
rxn47629_c | (3Z)-Phytochromobilin <=> (3E)-phytochromobilin | cytosol | - | - | -